One subsystem of Gut microbiome atlas model msp_1793, a genome-scale metabolic model of Prevotella denticola (metagenomic species pangenome msp_1793): 23 reactions.
The model file names no subsystems; reactions are grouped by the subsystem or pathway that their identifiers have in BiGG, VMH, KEGG or MetaCyc, so a group may be only a fragment of its pathway.

1. serine O-acetyltransferase, EC 2.3.1.30
   Acetyl-CoA + L-Serine → CoA + O-Acetyl-L-serine  (cytosol)

2. O3-Acetyl-L-serine acetate-lyase (adding hydrogen sulfide), EC 2.5.1.47, 2.5.1.65, 4.2.99.8
   H2S + O-Acetyl-L-serine → Acetate + H+ + L-Cysteine  (cytosol)

3. O-Acetyl-L-homoserine succinate-lyase (adding cysteine), EC 2.5.1.49, 4.2.99.9
   L-Cysteine + O-Acetyl-L-homoserine ⇌ Acetate + Cystathionine  (cytosol)

4. L-Cysteine L-homocysteine-lyase (deaminating), EC 4.1.99.1, 4.4.1.1, 4.4.1.8
   H2O + L-Cysteine → NH3 + Pyruvate + H2S  (cytosol)

5. L-Cystine Lysteine-lyase (deaminating), EC 4.4.1.1, 4.4.1.8
   H2O + L-Cystine ⇌ NH3 + Pyruvate + Thiocysteine  (cytosol)

6. O-Acetyl-L-homoserine acetate-lyase (adding methanethiol), EC 2.5.1.49, 4.2.99.8, 4.2.99.10
   H2S + O-Acetyl-L-homoserine → Acetate + H+ + Homocysteine  (cytosol)

7. 5-Methyltetrahydrofolate:L-homocysteine S-methyltransferase, EC 2.1.1.13, 2.1.1.14
   5-Methyltetrahydrofolate + Homocysteine → L-Methionine + Tetrahydrofolate  (cytosol)

8. ATP:L-methione S-adenosyltransferase, EC 2.5.1.6
   H2O + ATP + L-Methionine ⇌ Phosphate + PPi + S-Adenosyl-L-methionine  (cytosol)

9. S-Adenosyl-L-methionine:DNA (cytosine-5-)-methyltransferase, EC 2.1.1.37
   S-Adenosyl-L-methionine + DNA cytosine → S-Adenosyl-homocysteine + H+ + DNA 5-methylcytosine  (cytosol)

10. S-Adenosyl-L-homocysteine homocysteinylribohydrolase, EC 3.2.2.9
   H2O + S-Adenosyl-homocysteine ⇌ Adenine + S-Ribosylhomocysteine  (cytosol)

11. Methylthioadenosine methylthioribohydrolase, EC 3.2.2.16, 3.2.2.9
   H2O + 5-Methylthioadenosine ⇌ Adenine + 5-Methylthio-D-ribose  (cytosol)

12. 5'-Methylthioadenosine:orthophosphate, EC 2.4.2.28
   Phosphate + H+ + 5-Methylthioadenosine ⇌ Adenine + methylthioribose-1-phosphate  (cytosol)

13. 5-Methyltetrahydropteroyltri-L-glutamate:L-homocysteine, EC 2.1.1.14
   5-Methyltetrahydropteroyltri-L-glutamate + Homocysteine → L-Methionine + Tetrahydropteroyltri-L-glutamate  (cytosol)

14. O-Succinyl-L-homoserine succinate-lyase (adding cysteine), EC 2.5.1.48, 4.2.99.9, 2.5.1.-
   H2S + O-Succinyl-L-homoserine → Succinate + H+ + Homocysteine  (cytosol)

15. L-Cysteine:2-oxoglutarate aminotransferase, EC 2.6.1.3, 2.6.1.1
   2-Oxoglutarate + L-Cysteine ⇌ L-Glutamate + Mercaptopyruvate  (cytosol)

16. L-Cysteate:2-oxoglutarate aminotransferase, EC 2.6.1.1
   2-Oxoglutarate + L-Cysteate ⇌ L-Glutamate + 3-Sulfopyruvate  (cytosol)

17. 3-Sulfino-L-alanine:2-oxoglutarate aminotransferase, EC 2.6.1.1
   L-Glutamate + 3-Sulfinopyruvate → 2-Oxoglutarate + 3-Sulfinoalanine  (cytosol)

18. L-Serine hydro-lyase (deaminating), EC 4.3.1.17
   L-Serine ⇌ H2O + Dehydroalanine  (cytosol)

19. Acetyl-CoA:L-homoserine O-acetyltransferase, EC 2.3.1.31
   Acetyl-CoA + L-Homoserine → CoA + O-Acetyl-L-homoserine  (cytosol)

20. O-Acetyl-L-homoserine acetate-lyase (adding methanethiol), EC 2.5.1.49
   H2S2O3 + O-Acetyl-L-homoserine + trdrd → Acetate + Sulfite + Homocysteine + trdox  (cytosol)

21. Succinyl-CoA:L-homoserine O-succinyltransferase, EC 2.3.1.46
   Succinyl-CoA + L-Homoserine → CoA + O-Succinyl-L-homoserine  (cytosol)

22. O-Succinyl-L-homoserine succinate-lyase (adding cysteine), EC 2.5.1.48, 4.2.99.9
   H2O + O-Succinyl-L-homoserine → NH3 + Succinate + H+ + 2-Oxobutyrate  (cytosol)

23. L-methionine:oxidized-thioredoxin S-oxidoreductase, EC 1.8.4.13, 1.8.4.14
   L-Methionine S-oxide + trdrd → H2O + L-Methionine + trdox  (cytosol)

Subsystem: Cysteine and methionine metabolism